Pyruvate metabolism in Komagataella pastoris
Subsystem of Pichia pastoris (Schwebus/DTU_Biobuilders_2021), a genome-scale metabolic model of Komagataella pastoris. It holds 32 reactions and 39 genes.

- NAD+_C21H28N7O14P2 + Ethanol_C2H6O <-> H+_H + NADH_C21H29N7O14P2 + Acetaldehyde_C2H4O in the mitochondrion. Ethanol:NAD+ oxidoreductase, encoded by PAS_chr2-1_0472.
- NAD+_C21H28N7O14P2 + H2O_H2O + Acetaldehyde_C2H4O -> H+_H + NADH_C21H29N7O14P2 + Acetate_C2H4O2 in the mitochondrion. Acetaldehyde:NAD+ oxidoreductase, encoded by PAS_chr3_0987 or PAS_chr4_0043 or PAS_chr4_0470 or PAS_chr2-1_0506.
- NAD+_C21H28N7O14P2 + (S)-Malate_C4H6O5 -> Pyruvate_C3H4O3 + H+_H + CO2_CO2 + NADH_C21H29N7O14P2 in the mitochondrion. (S)-malate:NAD+ oxidoreductase (decarboxylating), encoded by PAS_chr3_0181.
- Pyruvate_C3H4O3 + Thiamin diphosphate_C12H19N4O7P2S -> 2-(alpha-Hydroxyethyl)thiamine diphosphate_C14H23N4O8P2S + CO2_CO2 in the mitochondrion. pyruvate:thiamin diphosphate acetaldehydetransferase, encoded by PAS_chr1-1_0050 and PAS_chr1-1_0202 and PAS_chr1-4_0593 and PAS_chr2-2_0294.
- 2-(alpha-Hydroxyethyl)thiamine diphosphate_C14H23N4O8P2S + Enzyme N6-(lipoyl)lysine_C8H14NOS2R -> Thiamin diphosphate_C12H19N4O7P2S + [Dihydrolipoyllysine-residue acetyltransferase] S-acetyldihydrolipoyllysine_C10H18NO2S2R in the mitochondrion. pyruvate dehydrogenase (acetyl-transferring), encoded by PAS_chr1-1_0050 and PAS_chr1-1_0202 and PAS_chr1-4_0593 and PAS_chr2-2_0294.
- [Dihydrolipoyllysine-residue acetyltransferase] S-acetyldihydrolipoyllysine_C10H18NO2S2R + CoA_C21H36N7O16P3S -> Acetyl-CoA_C23H38N7O17P3S + Enzyme N6-(dihydrolipoyl)lysine_C8H16NOS2R in the mitochondrion. acetyl-CoA:enzyme N6-(dihydrolipoyl)lysine S-acetyltransferase, encoded by PAS_chr1-1_0050 and PAS_chr1-1_0202 and PAS_chr1-4_0593 and PAS_chr2-2_0294.
- Acetyl-CoA_C23H38N7O17P3S + H2O_H2O + 2-Oxoglutarate_C5H6O5 -> CoA_C21H36N7O16P3S + Homocitrate_C7H10O7 in the mitochondrion. acetyl-CoA:2-oxoglutarate C-acetyltransferase, encoded by PAS_chr1-4_0421 or PAS_chr1-1_0313.
- CoA_C21H36N7O16P3S + O-Acetylcarnitine_C9H18NO4 -> Acetyl-CoA_C23H38N7O17P3S + Carnitine_C7H16NO3 in the mitochondrion. Acetyl-CoA:carnitine O-acetyltransferase, encoded by PAS_chr2-2_0355.
- CO2_CO2 + Acetyl-CoA_C23H38N7O17P3S + ATP_C10H16N5O13P3 -> ADP_C10H15N5O10P2 + Orthophosphate_H3PO4 + Malonyl-CoA_C24H38N7O19P3S in the mitochondrion. Acetyl-CoA:carbon-dioxide ligase (ADP-forming), no gene assigned.
- 2 Pyruvate_C3H4O3 -> CO2_CO2 + 2-Acetolactate_C5H8O4 in the mitochondrion. pyruvate:pyruvate acetaldehydetransferase (decarboxylating);, encoded by PAS_chr2-1_0864 and PAS_chr4_0228.
- (S)-Lactate_C3H6O3 [cytosol] + 2 Ferricytochrome c_C42H44FeN8O8S2R4 [mitochondrion] -> 2 H+_H [cytosol] + Pyruvate_C3H4O3 [cytosol] + 2 Ferrocytochrome c_C42H44FeN8O8S2R4 [mitochondrion]. (S)-Lactate:ferricytochrome-c 2-oxidoreductase, encoded by PAS_chr4_0272 or PAS_chr4_0018.
- NAD+_C21H28N7O14P2 + Ethanol_C2H6O <-> NADH_C21H29N7O14P2 + H+_H + Acetaldehyde_C2H4O in the cytosol. Ethanol:NAD+ oxidoreductase, encoded by PAS_chr3_0006 or PAS_chr1-1_0357 or PAS_chr4_0576.
- NADH_C21H29N7O14P2 + H+_H + Methylglyoxal_C3H4O2 -> NAD+_C21H28N7O14P2 + Lactaldehyde_C3H6O2 in the cytosol. Lactaldehyde:NAD+ 1-oxidoreductase, encoded by PAS_chr3_0744.
- NAD+_C21H28N7O14P2 + (S)-Malate_C4H6O5 <-> NADH_C21H29N7O14P2 + H+_H + Pyruvate_C3H4O3 + CO2_CO2 in the cytosol. (S)-malate:NAD+ oxidoreductase (decarboxylating), encoded by PAS_chr3_0181.
- Pyruvate_C3H4O3 <-> CO2_CO2 + Acetaldehyde_C2H4O in the cytosol. 2-oxo-acid carboxy-lyase (aldehyde-forming), encoded by PAS_chr3_0188 or PAS_chr1-1_0394.
- ATP_C10H16N5O13P3 + Pyruvate_C3H4O3 + CO2_CO2 -> ADP_C10H15N5O10P2 + Orthophosphate_H3PO4 + Oxaloacetate_C4H4O5 in the cytosol. Pyruvate:carbon-dioxide ligase (ADP-forming), encoded by PAS_chr2-2_0024.
- ATP_C10H16N5O13P3 + Oxaloacetate_C4H4O5 -> ADP_C10H15N5O10P2 + Phosphoenolpyruvate_C3H5O6P + CO2_CO2 in the cytosol. ATP:oxaloacetate carboxy-lyase, encoded by PAS_FragB_0061.
- ATP_C10H16N5O13P3 + Acetyl-CoA_C23H38N7O17P3S + CO2_CO2 -> ADP_C10H15N5O10P2 + Orthophosphate_H3PO4 + Malonyl-CoA_C24H38N7O19P3S in the cytosol. Acetyl-CoA:carbon-dioxide ligase (ADP-forming), encoded by PAS_chr1-4_0249.
- H2O_H2O + NAD+_C21H28N7O14P2 + Acetaldehyde_C2H4O -> NADH_C21H29N7O14P2 + H+_H + Acetate_C2H4O2 in the cytosol. Acetaldehyde:NAD+ oxidoreductase, encoded by PAS_chr2-1_0453.
- ATP_C10H16N5O13P3 + CoA_C21H36N7O16P3S + Acetate_C2H4O2 -> Diphosphate_P2H4O7 + Acetyl-CoA_C23H38N7O17P3S + AMP_C10H14N5O7P in the cytosol. Acetate:CoA ligase (AMP-forming), encoded by PAS_chr3_0403 or PAS_chr2-1_0767.
- H2O_H2O + Acetyl-CoA_C23H38N7O17P3S + 3-Methyl-2-oxobutanoic acid_C5H8O3 -> CoA_C21H36N7O16P3S + (2S)-2-Isopropylmalate_C7H12O5 in the cytosol. acetyl-CoA:3-methyl-2-oxobutanoate C-acetyltransferase, encoded by PAS_chr2-1_0415.
- CoA_C21H36N7O16P3S + O-Acetylcarnitine_C9H18NO4 -> Acetyl-CoA_C23H38N7O17P3S + Carnitine_C7H16NO3 in the cytosol. Acetyl-CoA:carnitine O-acetyltransferase, encoded by PAS_chr1-4_0074 or PAS_chr3_0761.
- H2O_H2O + Acetyl-CoA_C23H38N7O17P3S + Glyoxylate_C2H2O3 -> CoA_C21H36N7O16P3S + (S)-Malate_C4H6O5 in the cytosol. acetyl-CoA:glyoxylate C-acetyltransferase (thioester-hydrolysing,, encoded by PAS_chr4_0191.
- CoA_C21H36N7O16P3S + Acetoacetyl-CoA_C25H40N7O18P3S -> 2 Acetyl-CoA_C23H38N7O17P3S in the cytosol. Acetyl-CoA:acetyl-CoA C-acetyltransferase, encoded by PAS_chr1-4_0304.
- H2O_H2O + Acetyl-CoA_C23H38N7O17P3S -> CoA_C21H36N7O16P3S + Acetate_C2H4O2 in the cytosol. Acetyl-CoA hydrolase, encoded by PAS_chr3_0253.
- 2 Ferricytochrome c_C42H44FeN8O8S2R4 + (S)-Lactate_C3H6O3 -> 2 Ferrocytochrome c_C42H44FeN8O8S2R4 + Pyruvate_C3H4O3 + 2 H+_H in the mitochondrion. (S)-Lactate:ferricytochrome-c 2-oxidoreductase, encoded by PAS_chr3_0674 or PAS_chr3_1021.
- 2 Ferricytochrome c_C42H44FeN8O8S2R4 + (R)-Lactate_C3H6O3 -> 2 Ferrocytochrome c_C42H44FeN8O8S2R4 + Pyruvate_C3H4O3 + 2 H+_H in the mitochondrion. (S)-Lactate:ferricytochrome-c 2-oxidoreductase, encoded by PAS_chr3_0674 or PAS_chr3_1021.
- H2O_H2O + (R)-S-Lactoylglutathione_C13H21N3O8S -> (R)-Lactate_C3H6O3 + Glutathione_C10H17N3O6S in the cytosol. (R)-S-Lactoylglutathione hydrolase, encoded by PAS_chr3_0783.
- 2 Ferricytochrome c_C42H44FeN8O8S2R4 [mitochondrion] + (R)-Lactate_C3H6O3 [cytosol] -> 2 H+_H [cytosol] + Pyruvate_C3H4O3 [cytosol] + 2 Ferrocytochrome c_C42H44FeN8O8S2R4 [mitochondrion]. (S)-Lactate:ferricytochrome-c 2-oxidoreductase, encoded by PAS_chr4_0272 or PAS_chr4_0018.
- (R)-S-Lactoylglutathione_C13H21N3O8S <-> Glutathione_C10H17N3O6S + Methylglyoxal_C3H4O2 in the cytosol. (R)-S-Lactoylglutathione methylglyoxal-lyase (isomerizing), encoded by PAS_chr4_0842.
- CoA_C21H36N7O16P3S + Acetoacetyl-CoA_C25H40N7O18P3S -> 2 Acetyl-CoA_C23H38N7O17P3S in the peroxisome. Acetyl-CoA:acetyl-CoA C-acetyltransferase, no gene assigned.
- Acetyl-CoA_C23H38N7O17P3S + H2O_H2O + Glyoxylate_C2H2O3 -> (S)-Malate_C4H6O5 + CoA_C21H36N7O16P3S in the peroxisome. acetyl-CoA:glyoxylate C-acetyltransferase (thioester-hydrolysing,, encoded by PAS_chr4_0191.

Genes: PAS_chr2-1_0472, PAS_chr3_0006, PAS_chr1-1_0357, PAS_chr4_0576, PAS_chr3_0744, PAS_chr3_0181, PAS_chr4_0272, PAS_chr4_0018, PAS_chr3_0674, PAS_chr3_1021, PAS_chr3_0987, PAS_chr4_0043, PAS_chr4_0470, PAS_chr2-1_0506, PAS_chr2-1_0453, PAS_chr1-1_0050, PAS_chr1-1_0202, PAS_chr1-4_0593, PAS_chr2-2_0294, PAS_chr2-1_0864, PAS_chr4_0228, PAS_chr2-2_0355, PAS_chr1-4_0074, PAS_chr3_0761, PAS_chr1-4_0304, PAS_chr2-1_0415, PAS_chr1-4_0421, PAS_chr1-1_0313, PAS_chr4_0191, PAS_chr3_0253, PAS_chr3_0783, PAS_chr3_0188, PAS_chr1-1_0394, PAS_FragB_0061, PAS_chr4_0842, PAS_chr3_0403, PAS_chr2-1_0767, PAS_chr2-2_0024, PAS_chr1-4_0249